One subsystem of EMBL GEMs Helicobacter canadensis MIT 98 5491, a genome-scale metabolic model of Helicobacter canadensis MIT 98 5491: 5 reactions and 4 genes.
The model file names no subsystems; reactions are grouped by the subsystem or pathway that their identifiers have in BiGG, VMH, KEGG or MetaCyc, so a group may be only a fragment of its pathway.

1. Agmatine deaminase, EC 3.5.3.12
   Agmatine + H2O → H+ + Ammonium + N-Carbamoylputrescine  (cytosol)
   Genes: WP_006655461.1

2. N-carbamoylputrescine amidohydrolase
   2 H+ + 2 H2O + N-Carbamoylputrescine → Bicarbonate + Ammonium + Putrescine  (cytosol)
   Genes: WP_006656323.1

3. Nitric oxide dioxygenase, EC 1.14.12.17
   NADH + 2 Nitric oxide + 2 O2 → H+ + NAD+ + 2 Nitrate  (cytosol)
   Genes: WP_006656573.1

4. Nitric oxide dioxygenase, EC 1.14.12.17
   NADPH + 2 Nitric oxide + 2 O2 → H+ + NADP+ + 2 Nitrate  (cytosol)
   Genes: WP_006656573.1

5. Nitrite reductase (cytochrome) periplasmic
   8 H+ + Nitrite + 6 Periplasmic cytochromes c type - reduced → 2 H2O + Ammonium + 6 Periplasmic cytochromes c type oxidized  (periplasm)
   Genes: WP_006656907.1

Genes: WP_006655461.1, WP_006656323.1, WP_006656573.1, WP_006656907.1

Subsystem: Nitrogen metabolism